1406431.0 (lanl/friendlyNets): Propanoate metabolism
Organism: Massilia sp. WF1
11 reactions and 15 genes.
The model file names no subsystems; reactions are grouped by the subsystem or pathway that their identifiers have in BiGG, VMH, KEGG or MetaCyc, so a group may be only a fragment of its pathway.

1. (2S,3R)-3-hydroxybutane-1,2,3-tricarboxylate pyruvate-lyase (succinate-forming), EC 4.1.3.30
   Methylisocitrate <-> Pyruvate + Succinate  (cytosol)
   Genes: WP_047823135.1

2. propanoyl-CoA:formate C-propanoyltransferase, EC 2.3.1.-, 2.3.1.54
   CoA + 2-Oxobutyrate <-> Formate + Propionyl-CoA  (cytosol)
   Genes: WP_047823230.1

3. propanoyl-CoA:oxaloacetate C-propanoyltransferase (thioester-hydrolysing, 1-carboxyethyl-forming), EC 2.3.3.5, 4.1.3.31
   Propionyl-CoA + H2O + Oxaloacetate -> 2-Methylcitrate + CoA + H+  (cytosol)
   Genes: WP_047823133.1

4. propanoyl-CoA:phosphate propanoyltransferase, EC 2.3.1.-, 2.3.1.222, 2.3.1.8
   Phosphate + Propionyl-CoA <-> Propionyl phosphate + CoA  (cytosol)
   Genes: WP_047825519.1

5. glycerone-phosphate phosphate-lyase (methylglyoxal-forming), EC 4.2.3.3
   Glycerone-phosphate -> 2-Oxopropanal + Phosphate  (cytosol)
   Genes: WP_047821935.1

6. aldose reductase (methylglyoxal), EC 1.1.1.-
   NADPH + H+ + 2-Oxopropanal <-> Acetol + NADP  (cytosol)
   Genes: WP_047826225.1

7. Propionyladenylate:CoA propionyltransferase, EC 6.2.1.1, 6.2.1.17
   Propionyladenylate + CoA -> AMP + H+ + Propionyl-CoA  (cytosol)
   Genes: WP_047825995.1 or WP_229411271.1 or WP_047824323.1

8. (2S,3R)-3-Hydroxybutane-1,2,3-tricarboxylate hydro-lyase, EC 4.2.1.99
   Methylisocitrate <-> cis-2-Methylaconitate + H2O  (cytosol)
   Genes: WP_047823968.1

9. Propane-1,3-diol:NAD+ 1-oxidoreductase, EC 1.1.1.1, 1.1.1.202
   Propanal + NADH + H+ <-> Optal + NAD  (cytosol)
   Genes: WP_229411164.1 or WP_047826165.1 or WP_052233239.1

10. Acetoacetyl-CoA:acetate CoA-transferase, EC 2.8.3.-, 2.8.3.8
   Acetate + Acetoacetyl-CoA <-> Acetyl-CoA + Acetoacetate  (cytosol)
   Genes: WP_047825517.1 or WP_047825516.1

11. 2-oxobutanoate:ferredoxin 2-oxidoreductase (CoA-propanoylating), EC 1.2.7.1, 1.2.7.2
   CoA + 2-Oxobutyrate + 2 Oxidizedferredoxin -> CO2 + H+ + Propionyl-CoA + 2 Reducedferredoxin  (cytosol)